Path2Models BMID000000141568: One carbon pool by folate
Organism: Gluconacetobacter diazotrophicus (strain ATCC 49037 / DSM 5601 / PAl5)
22 reactions and 22 genes.
The model assigns no subsystems; reactions are grouped by the KEGG pathway of their KEGG reaction, so a group may be only a fragment of its pathway. Arrows are two-way because the pipeline did not curate directions.

1. 5,10-methylenetetrahydrofolate,NADPH:dUMP C-methyltransferase (MNXR16754_i), EC 2.1.1.148
   H(+) + (6R)-5,10-methylenetetrahydrofolate + dUMP + NADPH <-> dTMP + NADP(+) + (6S)-5,6,7,8-tetrahydrofolate  (intracellular)
   Genes: GDI_0868 or MetaCyc_GJPS_879_MONOMER

2. 5,10-Methylenetetrahydrofolate:dUMP C-methyltransferase (MNXR5095_i), EC 2.1.1.45
   (6R)-5,10-methylenetetrahydrofolate + dUMP <-> dTMP + dihydrofolate(2-)  (intracellular)

3. 5,6,7,8-tetrahydrofolate:NADP+ oxidoreductase (MNXR1561_i), EC 1.5.1.3
   H(+) + dihydrofolate(2-) + NADPH <-> NADP(+) + (6S)-5,6,7,8-tetrahydrofolate  (intracellular)

4. 5-methyltetrahydrofolate:NADP+ oxidoreductase (MNXR3645_i), EC 1.5.1.20, 1.7.99.5
   H(+) + (6R)-5,10-methylenetetrahydrofolate + NADPH <-> 5-methyltetrahydrofolate(2-) + NADP(+)  (intracellular)
   Genes: GDI_1306 or GDI_2575

5. 5-Methyltetrahydrofolate:L-homocysteine S-methyltransferase (MNXR3495_i), EC 2.1.1.13, 2.1.1.14
   L-methionine zwitterion + (6S)-5,6,7,8-tetrahydrofolate <-> homocysteine zwitterion + 5-methyltetrahydrofolate(2-)  (intracellular)
   Genes: GDI_3502 or GDI_2572 or MetaCyc_GJPS_3562_MONOMER

6. 5-methyltetrahydrofolate:NAD+ oxidoreductase (MNXR3644_i), EC 1.5.1.20
   H(+) + NADH(2-) + (6R)-5,10-methylenetetrahydrofolate <-> 5-methyltetrahydrofolate(2-) + NAD(+)  (intracellular)
   Genes: GDI_1306 or GDI_2575 or MetaCyc_GJPS_2616_MONOMER

7. 5-methyltetrahydrofolate:ferredoxin oxidoreductase (MNXR8683_i), EC 1.5.7.1
   2 H(+) + 2 reduced ferredoxin + (6R)-5,10-methylenetetrahydrofolate <-> 2 oxidized ferredoxin + 5-methyltetrahydrofolate(2-)  (intracellular)
   Genes: GDI_1306 or GDI_2575 or MetaCyc_GJPS_2616_MONOMER

8. Trimethylsulfonium:tetrahydrofolate N-methyltransferase (MNXR15078_i), EC 2.1.1.19
   H(+) + 5-methyltetrahydrofolate(2-) + dimethyl sulfide <-> trimethylsulfonium + (6S)-5,6,7,8-tetrahydrofolate  (intracellular)

9. 10-Formyltetrahydrofolate:5'-phosphoribosylglycinamide formyltransferase (MNXR2551_i), EC 2.1.2.2
   H(+) + N(2)-formyl-N(1)-(5-phospho-D-ribosyl)glycinamide(2-) + (6S)-5,6,7,8-tetrahydrofolate <-> 10-formyltetrahydrofolate(2-) + N(1)-(5-phospho-D-ribosyl)glycinamide(1-)  (intracellular)
   Genes: GDI_2013 or GDI_1183 or MetaCyc_GJPS_2050_MONOMER

10. 10-Formyltetrahydrofolate:5'-phosphoribosyl-5-amino-4-imidazolecarboxamide formyltransferase (MNXR588_i), EC 2.1.2.3
   10-formyltetrahydrofolate(2-) + 5-amino-1-(5-phospho-D-ribosyl)imidazole-4-carboxamide(2-) <-> 5-formamido-1-(5-phospho-D-ribosyl)imidazole-4-carboxamide(2-) + (6S)-5,6,7,8-tetrahydrofolate  (intracellular)
   Genes: GDI_1183 or GDI_2013 or MetaCyc_GJPS_1202_MONOMER

11. 5,10-Methylenetetrahydrofolate:glycine hydroxymethyltransferase (MNXR2619_i), EC 2.1.2.1
   (6R)-5,10-methylenetetrahydrofolate + H2O + glycine <-> L-serine + (6S)-5,6,7,8-tetrahydrofolate  (intracellular)
   Genes: GDI_3012 or GDI_2317 or MetaCyc_GJPS_1326_MONOMER or MetaCyc_GJPS_3062_MONOMER

12. S-aminomethyldihydrolipoylprotein:(6S)-tetrahydrofolate aminomethyltransferase (ammonia-forming) (MNXR55550_i), EC 2.1.2.10
   NH4(+) + dihydrolipoylprotein + (6R)-5,10-methylenetetrahydrofolate <-> (6S)-5,6,7,8-tetrahydrofolate + S(8)-aminomethyldihydrolipoylprotein  (intracellular)
   Genes: GDI_2317 or GDI_3012

13. 10-Formyltetrahydrofolate amidohydrolase (MNXR2317_i), EC 3.5.1.10
   H2O + 10-formyltetrahydrofolate(2-) <-> H(+) + formate + (6S)-5,6,7,8-tetrahydrofolate  (intracellular)
   Genes: GDI_1169 or MetaCyc_GJPS_1188_MONOMER

14. Formate:tetrahydrofolate ligase (ADP-forming) (MNXR2319_i), EC 3.5.4.9, 6.3.4.3
   ATP + formate + (6S)-5,6,7,8-tetrahydrofolate <-> 10-formyltetrahydrofolate(2-) + ADP + phosphate  (intracellular)
   Genes: GDI_1183 or GDI_2013 or MetaCyc_GJPS_1327_MONOMER

15. 5,10-Methenyltetrahydrofolate 5-hydrolase (decyclizing) (MNXR3641_i), EC 3.5.4.9, 6.3.4.3
   H2O + (6R)-5,10-methenyltetrahydrofolate <-> H(+) + 10-formyltetrahydrofolate(2-)  (intracellular)
   Genes: GDI_1305 or MetaCyc_GJPS_1327_MONOMER

16. 10-Formyltetrahydrofolate:L-methionyl-tRNA N-formyltransferase (MNXR55425_i), EC 2.1.2.9
   (6S)-5,6,7,8-tetrahydrofolate + N-formylmethionyl-tRNA(fMet) <-> 10-formyltetrahydrofolate(2-) + Met-tRNA(Met)  (intracellular)
   Genes: GDI_2128

17. R04326 (MNXR15637_i), EC 2.1.2.2
   H2O + N(1)-(5-phospho-D-ribosyl)glycinamide(1-) + (6R)-5,10-methenyltetrahydrofolate <-> 2 H(+) + N(2)-formyl-N(1)-(5-phospho-D-ribosyl)glycinamide(2-) + (6S)-5,6,7,8-tetrahydrofolate  (intracellular)
   Genes: GDI_2013

18. 5,10-Methylenetetrahydrofolate:D-alanine 2-hydroxymethyltransferase (MNXR14750_i), EC 2.1.2.7
   D-alanine zwitterion + (6R)-5,10-methylenetetrahydrofolate + H2O <-> 2-methylserine zwitterion + (6S)-5,6,7,8-tetrahydrofolate  (intracellular)
   Genes: GDI_2317 or GDI_3012

19. 5,10-methylenetetrahydrofolate:NAD+ oxidoreductase (MNXR3643_i), EC 1.5.1.15, 1.5.1.5
   (6R)-5,10-methylenetetrahydrofolate + NAD(+) <-> NADH(2-) + (6R)-5,10-methenyltetrahydrofolate  (intracellular)
   Genes: GDI_1305 or MetaCyc_GJPS_1327_MONOMER

20. 5,10-methylenetetrahydrofolate:NADP+ oxidoreductase (MNXR3642_i), EC 1.5.1.5
   (6R)-5,10-methylenetetrahydrofolate + NADP(+) <-> (6R)-5,10-methenyltetrahydrofolate + NADPH  (intracellular)
   Genes: GDI_1305 or MetaCyc_GJPS_1327_MONOMER

21. 5-Formyltetrahydrofolate cyclo-ligase (ADP-forming) (MNXR55443_i), EC 6.3.3.2
   H(+) + ATP + 5-Formyltetrahydrofolate <-> H(+) + (6R)-5,10-methenyltetrahydrofolate + ADP + phosphate  (intracellular)
   Genes: GDI_0516

22. S-Aminomethyldihydrolipoylprotein:(6S)-tetrahydrofolate aminomethyltransferase (ammonia-forming) (MNXR55428_i), EC 2.1.2.10
   H2O + (6R)-5,10-methenyltetrahydrofolate <-> H(+) + 5-Formyltetrahydrofolate  (intracellular)
   Genes: GDI_2317